Citrate cycle (TCA cycle) in Oryza sativa Japonica Group
Subsystem of Os_PlantSeed_SEED_model (rtsantos3/RiceMM), a genome-scale metabolic model of Oryza sativa Japonica Group. It holds 16 reactions and 23 genes.
The model file names no subsystems; reactions are grouped by the subsystem or pathway that their identifiers have in BiGG, VMH, KEGG or MetaCyc, so a group may be only a fragment of its pathway.

reaction | equation | compartment | EC | gene rule | PMID
(S)-malate:NAD+ oxidoreductase | NAD + L-Malate <=> NADH + Oxaloacetate + H+ | cytosol | 1.1.1.299, 1.1.1.37 | LOC_Os04g46560 or LOC_Os10g33800 | -
ATP:citrate oxaloacetate-lyase ((pro-3S)-CH2COO- ->acetyl-CoA) | ATP + CoA + Citrate <=> ADP + Phosphate + Acetyl-CoA + Oxaloacetate | cytosol | 2.3.3.8 | (LOC_Os11g47120 or LOC_Os11g47330 or LOC_Os12g37870) and unknown gene | -
(S)-malate:NAD+ oxidoreductase | NAD + L-Malate <=> NADH + Oxaloacetate + H+ | stroma | 1.1.1.299, 1.1.1.37 | LOC_Os01g61380 or LOC_Os07g43700 or LOC_Os08g33720 | -
(S)-malate:NAD+ oxidoreductase | NAD + L-Malate <=> NADH + Oxaloacetate + H+ | matrix | 1.1.1.299, 1.1.1.37 | LOC_Os01g46070 or LOC_Os01g61380 or LOC_Os05g49880 or LOC_Os07g43700 or LOC_Os08g33720 | -
(R)-citric synthase | H2O + Acetyl-CoA + Oxaloacetate => CoA + H+ + Citrate | matrix | 2.3.3.1, 2.3.3.16, 2.3.3.3 | LOC_Os02g10070 or LOC_Os11g33240 | -
citrate hydro-lyase | Citrate <=> H2O + cis-Aconitate | matrix | 4.2.1.3, 4.2.1.4 | LOC_Os03g04410 or LOC_Os06g19960 or LOC_Os08g09200 | -
2-methylaconitate hydratase | D-threo-Isocitric acid <=> H2O + cis-Aconitate | matrix | 4.2.1.3 | LOC_Os03g04410 or LOC_Os06g19960 or LOC_Os08g09200 | -
(S)-malate:NAD+ oxidoreductase | NAD + L-Malate <=> NADH + Oxaloacetate + H+ | peroxisome | 1.1.1.299, 1.1.1.37 | LOC_Os03g56280 or LOC_Os12g43630 | -
(R)-citric synthase | H2O + Acetyl-CoA + Oxaloacetate => CoA + H+ + Citrate | peroxisome | 2.3.3.1, 2.3.3.16, 2.3.3.3 | LOC_Os02g13840 | -
Succinate:CoA ligase (ADP-forming) | ATP + CoA + Succinate <=> ADP + Phosphate + Succinyl-CoA | matrix | 6.2.1.5 | LOC_Os07g38970 and LOC_Os02g40830 | -
(S)-Malate hydro-lyase | L-Malate <=> H2O + Fumarate | matrix | 4.2.1.2 | unknown gene | -
citrate hydro-lyase | Citrate <=> H2O + cis-Aconitate | cytosol | 4.2.1.3, 4.2.1.4 | LOC_Os03g04410 or LOC_Os06g19960 or LOC_Os08g09200 | -
2-methylaconitate hydratase | D-threo-Isocitric acid <=> H2O + cis-Aconitate | cytosol | 4.2.1.3 | LOC_Os03g04410 or LOC_Os06g19960 or LOC_Os08g09200 | -
citrate hydro-lyase | Citrate <=> H2O + cis-Aconitate | stroma | 4.2.1.3, 4.2.1.4 | LOC_Os08g09200 | -
2-methylaconitate hydratase | D-threo-Isocitric acid <=> H2O + cis-Aconitate | stroma | 4.2.1.3 | LOC_Os08g09200 | -
Beta-ketoglutaric-isocitric carboxylase | NAD + D-threo-Isocitric acid => NADH + CO2 + 2-Oxoglutarate | matrix | 1.1.1.286, 1.1.1.41 | LOC_Os01g16900 and (LOC_Os02g38200 or LOC_Os04g40310) | -

Genes: LOC_Os04g46560, LOC_Os10g33800, LOC_Os01g61380, LOC_Os07g43700, LOC_Os08g33720, LOC_Os01g46070, LOC_Os05g49880, LOC_Os03g56280, LOC_Os12g43630, LOC_Os11g47120, LOC_Os11g47330, LOC_Os12g37870, LOC_Os07g38970, LOC_Os02g40830, LOC_Os03g04410, LOC_Os06g19960, LOC_Os08g09200, LOC_Os01g16900, LOC_Os02g38200, LOC_Os04g40310, LOC_Os02g10070, LOC_Os11g33240, LOC_Os02g13840